Alanine, aspartate and glutamate metabolism in Cutibacterium acnes C1
Subsystem of 1234380.3 (emmamglass/PATHGENN), a genome-scale metabolic model of Cutibacterium acnes C1. It holds 16 reactions and 22 genes.
The model file names no subsystems; reactions are grouped by the subsystem or pathway that their identifiers have in BiGG, VMH, KEGG or MetaCyc, so a group may be only a fragment of its pathway.
The model names genes by KEGG entries, such as brn:D1F64_02990. These are probably homologs, not this organism's own genes.

1. (S)-1-Pyrroline-5-Carboxylate:Nadp+ Oxidoreductase, EC 1.5.1.12
   2 H2O + NADP + 1-Pyrroline-5-carboxylate <=> NADPH + L-Glutamate + H+  (cytosol)
   Genes: brn:D1F64_02990 or pacc:PAC1_03230

2. Glutamate-Ammonia Ligase, EC 6.3.1.2
   ATP + NH3 + L-Glutamate => ADP + Phosphate + L-Glutamine + H+  (cytosol)
   Genes: pac:PPA0664 or pak:HMPREF0675_3740

3. GOGAT, EC 1.4.1.13
   NADP + 2 L-Glutamate <=> NADPH + 2-Oxoglutarate + L-Glutamine + H+  (cytosol)
   Genes: dori:FH5T_11755 or pacc:PAC1_05940 or pacc:PAC1_05935

4. L-Glutamate:NAD+ oxidoreductase (deaminating), EC 1.4.1.2, 1.4.1.3, 1.4.1.4
   H2O + NAD + L-Glutamate <=> NADH + NH3 + 2-Oxoglutarate + H+  (cytosol)
   Genes: pacc:PAC1_06960

5. Glutamate Dehydrogenase 2, EC 1.4.1.3, 1.4.1.4
   H2O + NADP + L-Glutamate <=> NADPH + NH3 + 2-Oxoglutarate + H+  (cytosol)
   Genes: dori:FH5T_11755 or pacc:PAC1_05940 or pacc:PAC1_05935 or pacc:PAC1_07965

6. 2-oxoglutarate-glutamate aminotransferase, EC 2.6.1.1
   2-Oxoglutarate + L-Aspartate <=> L-Glutamate + Oxaloacetate  (cytosol)
   Genes: pmut:DPM13_18890

7. 1-Pyrroline-5-Carboxylate Dehydrogenase, EC 1.5.1.12
   2 H2O + NAD + 1-Pyrroline-5-carboxylate <=> NADH + L-Glutamate + H+  (cytosol)
   Genes: brn:D1F64_02990 or pacc:PAC1_03230

8. Glucosamine--Fructose-6-Phosphate Aminotransferase (Isomerizing), EC 2.6.1.16
   L-Glutamine + D-fructose-6-phosphate <=> L-Glutamate + D-Glucosamine phosphate  (cytosol)
   Genes: pak:HMPREF0675_4853

9. GLUN, EC 3.5.1.2, 3.5.1.38, 6.3.5.4
   H2O + L-Glutamine => NH3 + L-Glutamate  (cytosol)
   Genes: pacc:PAC1_05255 or haxi:HAALTHF_04080n or pacc:PAC1_05250

10. ASNN, EC 3.5.1.1, 3.5.1.38
   L-Asparagine + H2O => L-Aspartate + NH3  (cytosol)
   Genes: pav:TIA2EST22_01845 or oan:Oant_0630

11. L-Aspartate ammonia-lyase, EC 3.5.1.38, 4.3.1.1
   L-Aspartate <=> NH3 + Fumarate  (cytosol)
   Genes: pac:PPA0094

12. 2-(Nomega-L-arginino)succinate arginine-lyase (fumarate-forming), EC 4.3.2.1
   L-Argininosuccinate <=> L-Arginine + Fumarate  (cytosol)
   Genes: bpsm:BBQ_1439 or pak:HMPREF0675_4391

13. ARGSS, EC 6.3.4.5
   ATP + L-Aspartate + Citrulline => PPi + AMP + 2 H+ + L-Argininosuccinate  (cytosol)
   Genes: pacc:PAC1_11195

14. Succinate-Semialdehyde Dehydrogenase (Nad(P)+), EC 1.2.1.16, 1.2.1.79
   H2O + NADP + 4-Oxobutanoate <=> NADPH + Succinate + 2 H+  (cytosol)
   Genes: pacc:PAC1_00390

15. Succinate-semialdehyde dehydrogenase, EC 1.2.1.16, 1.2.1.24
   H2O + NAD + 4-Oxobutanoate <=> NADH + Succinate + 2 H+  (cytosol)
   Genes: pacc:PAC1_00390

16. L-Alanine:NAD+ oxidoreductase (deaminating), EC 1.4.1.1
   H2O + NAD + L-Alanine <=> NADH + NH3 + Pyruvate + H+  (cytosol)
   Genes: pav:TIA2EST22_11110